Lysine degradation in Psychrobacter arcticus (strain DSM 17307 / 273-4)
Subsystem of Path2Models BMID000000141707, a genome-scale metabolic model of Psychrobacter arcticus (strain DSM 17307 / 273-4). It holds 13 reactions and 17 genes.
The model assigns no subsystems; reactions are grouped by the KEGG pathway of their KEGG reaction, so a group may be only a fragment of its pathway. Arrows are two-way because the pipeline did not curate directions.

1. (S)-3-Hydroxybutanoyl-CoA hydro-lyase (MNXR1863_i), EC 4.2.1.-, 4.2.1.116, 4.2.1.17, 4.2.1.55
   H2O + crotonoyl-CoA(4-) <-> (S)-3-hydroxybutanoyl-CoA(4-)  (intracellular)
   Genes: Psyc_1399 or Psyc_1934 or MetaCyc_GI3A_1432_MONOMER

2. (S)-3-Hydroxybutanoyl-CoA:NAD+ oxidoreductase (MNXR2899_i), EC 1.1.1.157, 1.1.1.211, 1.1.1.35
   H(+) + NADH(2-) + acetoacetyl-CoA(4-) <-> (S)-3-hydroxybutanoyl-CoA(4-) + NAD(+)  (intracellular)
   Genes: Psyc_1399 or Psyc_1934 or Psyc_1170

3. 4-Trimethylammoniobutanal:NAD+ 1-oxidoreductase (MNXR6959_i), EC 1.2.1.3, 1.2.1.47
   H2O + NAD(+) + 4-trimethylammoniobutanal <-> 2 H(+) + NADH(2-) + 4-(trimethylammonio)butanoate  (intracellular)
   Genes: Psyc_1350 or Psyc_1612

4. Butanoyl-CoA:(acceptor) 2,3-oxidoreductase (MNXR410_i), EC 1.3.1.44, 1.3.8.1, 1.3.99.2
   H(+) + NADH(2-) + crotonoyl-CoA(4-) <-> butanoyl-CoA + NAD(+)  (intracellular)
   Genes: Psyc_1835

5. L-erythro-3,5-diaminohexanoate:NAD+ oxidoreductase (deaminating) (MNXR7279_i), EC 1.4.1.11, 1.4.1.-
   H(+) + NADH(2-) + NH4(+) + (5S)-5-amino-3-oxohexanoic acid zwitterion <-> (3S,5S)-3,5-diammoniohexanoate + H2O + NAD(+)  (intracellular)

6. (3S)-3,6-Diaminohexanoate 5,6-aminomutase (MNXR6765_i), EC 5.4.3.3
   (3S)-3,6-diammoniohexanoate <-> (3S,5S)-3,5-diammoniohexanoate  (intracellular)

7. N6-(L-1,3-Dicarboxypropyl)-L-lysine:NAD+ oxidoreductase (MNXR32776_i), EC 1.5.1.9
   H2O + L-saccharopine + NAD(+) <-> H(+) + NADH(2-) + allysine zwitterion + L-glutamate  (intracellular)
   Genes: MetaCyc_GI3A_943_MONOMER

8. Acetyl-CoA:acetyl-CoA C-acetyltransferase (MNXR341_i), EC 2.3.1.16, 2.3.1.9
   CoA + acetoacetyl-CoA(4-) <-> 2 acetyl-CoA(4-)  (intracellular)
   Genes: Psyc_0252 or Psyc_1169 or Psyc_1310 or Psyc_1398

9. 2-Oxoadipate:lipoamde 2-oxidoreductase(decarboxylating and acceptor-succinylating) (MNXR48472_i), EC 1.2.4.2
   2 H(+) + 2-oxoadipate(2-) + Enzyme N6-(lipoyl)lysine <-> CO(2) + [Dihydrolipoyllysine-residue succinyltransferase] S-glutaryldihydrolipoyllysine  (intracellular)
   Genes: Psyc_0102

10. Glutaryl-CoA:dihydrolipoamide S-succinyltransferase (MNXR15077_i), EC 2.3.1.61
   dihydrolipoylprotein + glutaryl-CoA(5-) <-> CoA + [Dihydrolipoyllysine-residue succinyltransferase] S-glutaryldihydrolipoyllysine  (intracellular)
   Genes: Psyc_0103

11. Glutaryl-CoA:(acceptor) 2,3-oxidoreductase (decarboxylating) (MNXR58248_i), EC 1.3.8.6, 1.3.99.7
   CO(2) + crotonoyl-CoA(4-) + a reduced electron-transfer flavoprotein <-> Electron-transferring flavoprotein + glutaryl-CoA(5-)  (intracellular)
   Genes: Psyc_0805

12. L-Lysine 2,3-aminomutase (MNXR3345_i), EC 5.4.3.2
   L-lysinium(1+) <-> (3S)-3,6-diammoniohexanoate  (intracellular)
   Genes: Psyc_1679 or MetaCyc_GI3A_1722_MONOMER

13. L-3-Aminobutyryl-CoA ammonia-lyase (MNXR8615_i), EC 4.3.1.14
   NH4(+) + crotonoyl-CoA(4-) <-> L-3-aminobutanoyl-CoA(3-)  (intracellular)

Genes: Psyc_1399, Psyc_1934, Psyc_1170, MetaCyc_GI3A_1432_MONOMER, Psyc_0252, Psyc_1169, Psyc_1310, Psyc_1398, Psyc_0102, Psyc_0805, Psyc_1679, MetaCyc_GI3A_1722_MONOMER, Psyc_1350, Psyc_1612, Psyc_0103, Psyc_1835, MetaCyc_GI3A_943_MONOMER